ModelinRefCondition_adocbl_c (bgoli/cbmpy-dev): Vitamins and Cofactor Biosynthesis
Organism: an organism or community that the file does not name
4 reactions.
The model file names no subsystems; reactions are grouped by the subsystem or pathway that their identifiers have in BiGG, VMH, KEGG or MetaCyc, so a group may be only a fragment of its pathway.

1. cob(II)yrinic acid a,c-diamide reductase (CYRDAR)
   NADH + 2 Cob(II)yrinate a,c diamide → H+ + NAD+ + 2 Cob(I)yrinate a,c diamide  (cytosol)

2. phosphopantothenate-cysteine ligase (PPNCL), EC 6.3.2.5
   CTP + L-Cysteine + D-4'-Phosphopantothenate → H+ + Phosphate + CDP + N-((R)-4-Phosphopantothenoyl)-L-cysteine  (cytosol)

3. adenosylcobinamide-phosphate synthase (ADCPS2), EC 6.3.1.10
   ATP + Adenosyl cobyrinate hexaamide, Adenosylcobyric acid + D-1-Aminopropan-2-ol O-phosphate → ADP + H+ + Adenosyl cobinamide phosphate + Phosphate  (cytosol)

4. adenosylcobinamide-phosphate synthase (ADCPS1), EC 6.3.1.10
   ATP + Adenosyl cobyrinate hexaamide, Adenosylcobyric acid + 1-Aminopropan-2-ol → ADP + H+ + Phosphate + Adenosyl cobinamide  (cytosol)